382_genome (pavan-kumar-s/community_modelling): beta-alanine degradation II
Organism: an organism or community that the file does not name
3 reactions and 1 gene.

reaction | equation | compartment | EC | gene rule | PMID
3-Oxopropanoate:NAD+ oxidoreductase (decarboxylating, CoA-acetylating) | NAD + CoA + 3-Oxopropanoate -> CO2 + NADH + Acetyl-CoA | cytosol | 1.2.1.18 | NODE_1_3634426_3632957 | -
3-Oxopropanoate:NADP+ oxidoreductase (decarboxylating, CoA-acetylating) | NADP + CoA + 3-Oxopropanoate -> CO2 + NADPH + Acetyl-CoA | cytosol | 1.2.1.18 | NODE_1_3634426_3632957 | -
3-oxopropanoate:NADP+ oxidoreductase (CoA-malonylating) | NADP + CoA + 3-Oxopropanoate <-> H+ + NADPH + Malonyl-CoA | cytosol | 1.2.1.18 | NODE_1_3634426_3632957 | -